AA6 (Toepfer-Lab/C7-maize-syncom): Transport, Outer Membrane
Organism: an organism or community that the file does not name
94 reactions and 20 genes.
The model file names no subsystems; reactions are grouped by the subsystem or pathway that their identifiers have in BiGG, VMH, KEGG or MetaCyc, so a group may be only a fragment of its pathway.

1. 2 5 diketo D gluconate transport via diffusion  extracellular to periplasm (25DKGLCNtex)
   2,5-diketo-D-gluconate [extracellular space] ⇌ 2,5-diketo-D-gluconate [periplasm]

2. 3-methylbutanoic acid transport via diffusion (extracellular to periplasm) (3MBtex)
   3-Methylbutanoic acid [extracellular space] ⇌ 3-Methylbutanoic acid [periplasm]
   Genes: WP_079216106.1 or WP_420809790.1

3. 3OXOADPt LPAREN ex RPAREN (3OXOADPt_ex)
   3-Oxoadipate [extracellular space] ⇌ 3-Oxoadipate [periplasm]

4. Protocatechuate outher membrane transport (3_4DHBZt2)
   3,4-Dihydroxybenzoate [extracellular space] ⇌ 3,4-Dihydroxybenzoate [periplasm]
   Genes: WP_079215489.1

5. 4-Hydroxybenzoate transport (extracellular) (4HBZtex)
   4-Hydroxybenzoate [extracellular space] ⇌ 4-Hydroxybenzoate [periplasm]
   Genes: WP_079216106.1 or WP_420809790.1

6. D amino valeric acid transport via diffusion  extracellular to periplasm (5APTNtex)
   5-Aminopentanoate [extracellular space] ⇌ 5-Aminopentanoate [periplasm]

7. 6 acetylthiohexanoic acid transport via diffusion  extracellular to periplasm (6ATHAtexi)
   6 acetylthiohexanoic acid [extracellular space] → 6 acetylthiohexanoic acid [periplasm]

8. Adenosine transport via diffusion (extracellular to periplasm) (ADNtex)
   Adenosine [extracellular space] ⇌ Adenosine [periplasm]
   Genes: WP_079214188.1

9. L Alaninylhistidine transport via diffusion  extracellular to periplasm (ALAHIStex)
   L alaninylhistidine [extracellular space] ⇌ L alaninylhistidine [periplasm]

10. L Alaninylleucine transport via diffusion  extracellular to periplasm (ALALEUtex)
   L alaninylleucine [extracellular space] ⇌ L alaninylleucine [periplasm]

11. L Alaninylthreonine transport via diffusion  extracellular to periplasm (ALATHRtex)
   L alaninylthreonine [extracellular space] ⇌ L alaninylthreonine [periplasm]

12. L Alaninyltryptophan transport via diffusion  extracellular to periplasm (ALATRPtex)
   L alaninyltryptophan [extracellular space] ⇌ L alaninyltryptophan [periplasm]

13. Ampicilin transport  extracellular (APCtex)
   Ampicillin [extracellular space] ⇌ Ampicillin [periplasm]

14. Arsenate transporter (extracellular to periplasm) (ASO4tex)
   Arsenate [extracellular space] ⇌ Arsenate [periplasm]
   Genes: WP_079216106.1 or WP_420809790.1

15. Beta alanyl L alanine transport via diffusion  extracellular to periplasm (BALAALAtex)
   Beta alanylL alanine [extracellular space] ⇌ Beta alanylL alanine [periplasm]

16. Beta alanyl beta alanine transport via diffusion  extracellular to periplasm (BALABALAtex)
   Beta alanyl beta alanine [extracellular space] ⇌ Beta alanyl beta alanine [periplasm]

17. Beta alanyl L glycine transport via diffusion  extracellular to periplasm (BALAGLYtex)
   Beta alanylL glycine [extracellular space] ⇌ Beta alanylL glycine [periplasm]

18. L Histidinylglycine transport via diffusion  extracellular to periplasm (BALALEUtex)
   Beta alanylL leucine [extracellular space] ⇌ Beta alanylL leucine [periplasm]

19. Beta Alaninamide transport via diffusion  extracellular to periplasm (BLAMDtex)
   Beta Alaninamide [extracellular space] ⇌ Beta Alaninamide [periplasm]

20. Benzoate transport via diffusion (extracellular to periplasm) (BZtex)
   Benzoate [extracellular space] ⇌ Benzoate [periplasm]
   Genes: WP_079216106.1 or WP_420809790.1

21. L Carnosine transport via diffusion  extracellular to periplasm (CARNtex)
   L-Carnosine [extracellular space] ⇌ L-Carnosine [periplasm]

22. Catechol transport via diffusion  extracellular to periplasm (CATECHOLtex)
   Catechol [extracellular space] ⇌ Catechol [periplasm]

23. Cinnamic acid transport  diffusion  extra organism (CINNMtex)
   Trans-Cinnamate [extracellular space] ⇌ Trans-Cinnamate [periplasm]

24. Chloramphenicol transport via TolC system (CMtpp)
   Chloramphenicol [periplasm] + H+ [periplasm] → Chloramphenicol [extracellular space] + H+ [cytosol]
   Genes: (WP_079216945.1 and WP_079217622.1 and WP_079217623.1) or (WP_079216945.1 and WP_079217622.1 and WP_079218422.1) or (WP_079217622.1 and WP_079217623.1 and WP_079217624.1) or (WP_079218088.1 and WP_079218089.1 and WP_175354687.1)

25. Creatine transport via diffusion  extracellular to periplasm (CREATtex)
   Creatine cytosol [extracellular space] ⇌ Creatine cytosol [periplasm]

26. Cupper transport via ton system  extracellular (CU2tonex)
   Copper [extracellular space] + H+ [periplasm] → Copper [periplasm] + H+ [cytosol]
   Genes: WP_079216729.1 and WP_079216825.1

27. D leucine transport via diffusion  extracellular to periplasm (DLEUtex)
   D Leucine [extracellular space] ⇌ D Leucine [periplasm]

28. D lysine transport via diffusion  extracellular to periplasm (DLYStex)
   D-Lysine [extracellular space] ⇌ D-Lysine [periplasm]

29. Doxorubicin transport via TolC system (DOXRBCNtpp)
   Doxorubicin [periplasm] + H+ [periplasm] → Doxorubicin [extracellular space] + H+ [cytosol]
   Genes: (WP_079216945.1 and WP_079217622.1 and WP_079217623.1) or (WP_079216945.1 and WP_079217622.1 and WP_079218422.1)

30. D tyrosine transport via diffusion  extracellular to periplasm (DTYRtex)
   D Tyrosine [extracellular space] ⇌ D Tyrosine [periplasm]

31. D valine transport via diffusion  extracellular to periplasm (DVALtex)
   D Valine [extracellular space] ⇌ D Valine [periplasm]

32. Ferric-dicitrate transport via ton system (extracellular) (FE3DCITtonex)
   Fe(III)dicitrate [extracellular space] + H+ [periplasm] → Fe(III)dicitrate [periplasm] + H+ [cytosol]
   Genes: (WP_079215431.1 and WP_079216099.1 and WP_079216825.1) or (WP_079215431.1 and WP_079216729.1 and WP_079216825.1) or (WP_079216099.1 and WP_079216825.1 and WP_122984528.1)

33. Fe-enterobactin transport via ton system (extracellular) (FEENTERtonex)
   Fe-enterobactin [extracellular space] + H+ [periplasm] → Fe-enterobactin [periplasm] + H+ [cytosol]
   Genes: WP_079216099.1 or (WP_079216099.1 and WP_079216825.1) or (WP_079216729.1 and WP_079216825.1)

34. Fusidic acid transport via TolC system (FUSAtpp)
   Fusidic acid [periplasm] + H+ [periplasm] → Fusidic acid [extracellular space] + H+ [cytosol]
   Genes: (WP_079216945.1 and WP_079217622.1 and WP_079217623.1) or (WP_079216945.1 and WP_079217622.1 and WP_079218422.1)

35. Gallate outer membrane porin transport (GAt1)
   Gallic acid [extracellular space] ⇌ Gallic acid [periplasm]

36. L Glycinylglutamine transport via diffusion  extracellular to periplasm (GLYGLNtex)
   L glycinylglutamine [extracellular space] ⇌ L glycinylglutamine [periplasm]

37. L Histidinylglycine transport via diffusion  extracellular to periplasm (GLYGLUtex)
   L glycinylglutamate [extracellular space] ⇌ L glycinylglutamate [periplasm]

38. L Glycinylglycine transport via diffusion  extracellular to periplasm (GLYGLYtex)
   Glycylglycine [extracellular space] ⇌ Glycylglycine [periplasm]

39. L Glycinylmethionine transport via diffusion  extracellular to periplasm (GLYMETtex)
   L Glycinylmethionine [extracellular space] ⇌ L Glycinylmethionine [periplasm]

40. L GlyPhe transport via diffusion  extracellular to periplasm (GLYPHEtex)
   Glycylphenylalanine [extracellular space] ⇌ Glycylphenylalanine [periplasm]

41. L Glycinylserine transport via diffusion  extracellular to periplasm (GLYSERtex)
   L glycinylserine [extracellular space] ⇌ L glycinylserine [periplasm]

42. Guanine transport via diffusion (extracellular to periplasm) (GUAtex)
   Guanine [extracellular space] ⇌ Guanine [periplasm]
   Genes: WP_079214188.1 or WP_079216106.1 or WP_420809790.1

43. L Histidinylglycine transport via diffusion  extracellular to periplasm (HISGLYtex)
   L histidinylglycine [extracellular space] ⇌ L histidinylglycine [periplasm]

44. L Histidinylhistidine transport via diffusion  extracellular to periplasm (HISHIStex)
   L histidinylhistidine [extracellular space] ⇌ L histidinylhistidine [periplasm]

45. 4-hydroxyphenylacetate transport via diffusion (extracellular to periplasm) (HPAtex)
   4-Hydroxyphenylacetate [extracellular space] ⇌ 4-Hydroxyphenylacetate [periplasm]

46. Heptanoate transport via diffusion  extracellular to periplasm (HPAtexi)
   Heptanoate [extracellular space] → Heptanoate [periplasm]

47. Isobutyrate transport via diffusion (extracellular to periplasm) (IBTtex)
   Isobutyrate [extracellular space] ⇌ Isobutyrate [periplasm]
   Genes: WP_079216106.1 or WP_420809790.1

48. Indole 3 acetate transport  exterior (IND3ACtex)
   Indole 3 acetate [periplasm] ⇌ Indole 3 acetate [extracellular space]

49. Inosine transport via diffusion (extracellular to periplasm) (INStex)
   Inosine [extracellular space] ⇌ Inosine [periplasm]
   Genes: WP_079214188.1

50. Leucylleucine transport via diffusion  extracellular to periplasm (LEULEUtex)
   Leucylleucine [extracellular space] ⇌ Leucylleucine [periplasm]

51. Linoleic acid  n C182  transport periplasm (LNLCtexi)
   Linoleic acid (all cis C18:2) n-6 [extracellular space] → Linoleic acid (all cis C18:2) n-6 [periplasm]

52. Maltohexaose transport via diffusion (extracellular to periplasm) irreversible (MALTHXtexi)
   Maltohexaose [extracellular space] → Maltohexaose [periplasm]

53. M xylene  outer membrane porin transport (M_Xylt1)
   M-Xylene [extracellular space] ⇌ M-Xylene [periplasm]

54. Nonanoate transport via diffusion  extracellular to periplasm (NONAtexi)
   Nonanoate [extracellular space] → Nonanoate [periplasm]

55. Oxalate:Formate antiporter (extracellular to periplasm) (OXFOtex)
   Oxalate [extracellular space] ⇌ Oxalate [periplasm]
   Genes: WP_079216106.1 or WP_420809790.1

56. Pentasulfonate transport via diffusion  extracellular to periplasm (PENTSOtex)
   Pentanesulfonate [extracellular space] ⇌ Pentanesulfonate [periplasm]

57. 1  Phenyldecanoic acid transport via diffusion  extracellular to periplasm (PHEDCAtexi)
   10 Phenyldecanoic acid [extracellular space] → 10 Phenyldecanoic acid [periplasm]

58. 7 Phenylheptanoic acid transport via diffusion  extracellular to periplasm (PHEHPAtexi)
   7 Phenylheptanoic acid [extracellular space] → 7 Phenylheptanoic acid [periplasm]

59. 6 Phenylhexanoic transport via diffusion  extracellular to periplasm (PHEHXAtexi)
   6 Phenylhexanoic acid [extracellular space] → 6 Phenylhexanoic acid [periplasm]

60. Heme ton dependend transport system  extracellular to periplasm (PHEMEtonex)
   H+ [periplasm] + Protoheme [extracellular space] → H+ [cytosol] + Protoheme [periplasm]
   Genes: WP_079216729.1 and WP_079216825.1 and WP_079217286.1

61. 9 Phenylnonanoic acid transport via diffusion  extracellular to periplasm (PHENONAtexi)
   9 Phenylnonanoic acid [extracellular space] → 9 Phenylnonanoic acid [periplasm]

62. 8 Phenyloctanoic acid transport via diffusion  extracellular to periplasm (PHEOCTAtexi)
   8 Phenyloctanoic acid [extracellular space] → 8 Phenyloctanoic acid [periplasm]

63. 5 Phenylvaleric acid transport via diffusion  extracellular to periplasm (PHEPTtexi)
   5 phenylvaleric acid [extracellular space] → 5 phenylvaleric acid [periplasm]

64. Pentanoate transport via diffusion (extracellular to periplasm) (PTAtex)
   Pentanoate [extracellular space] ⇌ Pentanoate [periplasm]
   Genes: WP_079216106.1 or WP_420809790.1

65. 6E  Octadec 6 enoic acid transport via facilitated irreversible diffusion  extracellular to periplasm (PTSLAtexi)
   Petroselaidic acid [extracellular space] → Petroselaidic acid [periplasm]

66. P xylene  outer membrane porin transport (P_Xylt1)
   P-methyltoluene [extracellular space] ⇌ P-methyltoluene [periplasm]

67. R 3 Hydroxy acid transport diffusion C100  extracellular to periplasm (RHA100tex)
   3 hydroxydecanoic acid [periplasm] ⇌ 3 hydroxydecanoic acid [extracellular space]

68. R 3 Hydroxy acid transport diffusion C120  extracellular to periplasm (RHA120tex)
   3 Hydroxydodecanoic acid [periplasm] ⇌ 3 Hydroxydodecanoic acid [extracellular space]

69. R 3 Hydroxy acid transport diffusion C121d6  extracellular to periplasm (RHA121d6tex)
   3 Hydroxydodecanoic 6 en acid [periplasm] ⇌ 3 Hydroxydodecanoic 6 en acid [extracellular space]

70. R 3 Hydroxy acid transport diffusion C121  extracellularperiplasm (RHA121tex)
   3 Hydroxydodecanoic 5 en acid [periplasm] ⇌ 3 Hydroxydodecanoic 5 en acid [extracellular space]

71. R 3 Hydroxy acid transport diffusion C140  extracellularperiplasm (RHA140tex)
   3 Hydroxytetradecanoic acid [periplasm] ⇌ 3 Hydroxytetradecanoic acid [extracellular space]

72. R 3 Hydroxy acid transport diffusion C141d5 extracellularperiplasm (RHA141d5tex)
   3 hydroxy 5Z tetradecenic acid [periplasm] ⇌ 3 hydroxy 5Z tetradecenic acid [extracellular space]

73. R 3 Hydroxy acid transport diffusion C141  extracellularperiplasm (RHA141tex)
   3 hydroxy cis myristol 7 en [periplasm] ⇌ 3 hydroxy cis myristol 7 en [extracellular space]

74. R 3 Hydroxy acid transport diffusion C142  extracellularperiplasm (RHA142tex)
   3 hydroxy 5Z 8Z tetradecedienic acid [periplasm] ⇌ 3 hydroxy 5Z 8Z tetradecedienic acid [extracellular space]

75. R 3 Hydroxy acid transport diffusion C160  extracellularperiplasm (RHA160tex)
   3 Hydroxyhexadecanoic acid [periplasm] ⇌ 3 Hydroxyhexadecanoic acid [extracellular space]

76. R 3 Hydroxy acid transport diffusion C50  extracellular to periplasm (RHA50tex)
   3 Hydroxypentanoic acid [periplasm] ⇌ 3 Hydroxypentanoic acid [extracellular space]

77. R 3 Hydroxy acid transport diffusion C60  extracellular to periplasm (RHA60tex)
   3 hydroxyhexanoic acid [periplasm] ⇌ 3 hydroxyhexanoic acid [extracellular space]

78. R 3 Hydroxy acid transport diffusion C70  extracellular to periplasm (RHA70tex)
   3 hydroxyheptanoic acid [periplasm] ⇌ 3 hydroxyheptanoic acid [extracellular space]

79. R 3 Hydroxy acid transport diffusion C80  extracellular to periplasm (RHA80tex)
   3 hydroxyoctanoic acid [periplasm] ⇌ 3 hydroxyoctanoic acid [extracellular space]

80. R 3 Hydroxy acid transport diffusion C90  extracellular to periplasm (RHA90tex)
   3 hydroxynonanoic acid [periplasm] ⇌ 3 hydroxynonanoic acid [extracellular space]

81. R 3 Hydroxyphenyl acid transport diffusion C100  extracellularperiplasm (RHAP100tex)
   3 Hydroxy 10 phenyldecanoic acid [periplasm] ⇌ 3 Hydroxy 10 phenyldecanoic acid [extracellular space]

82. R 3 Hydroxyphenyl acid transport diffusion C50  extracellularperiplasm (RHAP50tex)
   3 Hydroxy 5 phenylpentanoic acic [periplasm] ⇌ 3 Hydroxy 5 phenylpentanoic acic [extracellular space]

83. R 3 Hydroxyphenyl acid transport diffusion C60  extracellularperiplasm (RHAP60tex)
   3 Hydroxy 6 phenylhexanoic acid [periplasm] ⇌ 3 Hydroxy 6 phenylhexanoic acid [extracellular space]

84. R 3 Hydroxyphenyl acid transport diffusion C90  extracellularperiplasm (RHAP90tex)
   3 Hydroxy 9 phenylnonanoic acid [periplasm] ⇌ 3 Hydroxy 9 phenylnonanoic acid [extracellular space]

85. R 3 Hydroxyacetylthio acid transport diffusion C40  extracellularperiplasm (RHAT40tex)
   3 Hydroxy 4 acetylthiobutanoic acid [periplasm] ⇌ 3 Hydroxy 4 acetylthiobutanoic acid [extracellular space]

86. Salmochelin S4 Fe III transport via ton system extracellular (SALCHS4FEtonex)
   H+ [periplasm] + Salmochelin-S4-Fe-III [extracellular space] → H+ [cytosol] + Salmochelin-S4-Fe-III [periplasm]
   Genes: (WP_079216099.1 and WP_079216825.1) or (WP_079214328.1 and WP_079216099.1 and WP_079216825.1) or (WP_079216099.1 and WP_079216825.1 and WP_237772451.1)

87. Siroheme ton dependend transport system  extracellular to periplasm (SHEMEtonex)
   H+ [periplasm] + Siroheme [extracellular space] → H+ [cytosol] + Siroheme [periplasm]
   Genes: WP_079216729.1 and WP_079216825.1 and WP_079217286.1

88. Trinitrotoluene transport via diffusion  extracellular to periplasm  irreversible (TNTtex)
   2 4 6 Trinitrotoluene [extracellular space] → 2 4 6 Trinitrotoluene [periplasm]

89. Toluene  outer membrane porin transport (TOLtex)
   Toluene [extracellular space] ⇌ Toluene [periplasm]
   Genes: WP_079216106.1 or WP_420809790.1

90. Tetracycline transport via TolC system (TTRCYCtpp)
   H+ [periplasm] + Tetracycline [periplasm] → H+ [cytosol] + Tetracycline [extracellular space]
   Genes: (WP_079216945.1 and WP_079217622.1 and WP_079217623.1) or (WP_079216945.1 and WP_079217622.1 and WP_079218422.1) or (WP_079217622.1 and WP_079217623.1 and WP_079217624.1) or (WP_079218088.1 and WP_079218089.1 and WP_175354687.1)

91. Uridine transport via diffusion (extracellular to periplasm) (URItex)
   Uridine [extracellular space] ⇌ Uridine [periplasm]
   Genes: WP_079214188.1

92. Vanillate transport via diffusion  extracellular to periplasm (VANLTtex)
   Vanillate [extracellular space] ⇌ Vanillate [periplasm]

93. Novobiocin transport via diffusion (extracellular to periplasm) (NOVBCNtex)
   Novobiocin [extracellular space] ⇌ Novobiocin [periplasm]
   Genes: none (spontaneous)

94. Novobiocin transport via TolC system (NOVBCNtpp)
   H+ [periplasm] + Novobiocin [periplasm] → H+ [cytosol] + Novobiocin [extracellular space]
   Genes: (WP_079216945.1 and WP_079217622.1 and WP_079217623.1) or (WP_079216945.1 and WP_079217622.1 and WP_079218422.1)

Genes: WP_079216106.1, WP_420809790.1, WP_079215489.1, WP_079214188.1, WP_079216945.1, WP_079217622.1, WP_079217623.1, WP_079218422.1, WP_079217624.1, WP_079218088.1, WP_079218089.1, WP_175354687.1, WP_079216729.1, WP_079216825.1, WP_079215431.1, WP_079216099.1, WP_122984528.1, WP_079217286.1, WP_079214328.1, WP_237772451.1